Cardiolipin Biosynthesis CL(22:6(4Z,7Z,10Z,13Z,16Z,19Z)/16:0/20:5(5Z,8Z,11Z,14Z,17Z)/16:1(9Z)) (SMP0684012)

Organism: Rattus norvegicus
Category: Metabolite Pathway / Metabolic

Summary:
Cardiolipin (CL) is an important component of the inner mitochondrial membrane where it constitutes about 20% of the total lipid composition. It is essential for the optimal function of numerous enzymes that are involved in mitochondrial energy metabolism (Wikipedia). Cardiolipin biosynthesis occurs mainly in the mitochondria, but there also exists an alternative synthesis route for CDP-diacylglycerol that takes place in the endoplasmic reticulum. This second route may supplement this pathway. All membrane-localized enzymes are coloured dark green in the image. First, dihydroxyacetone phosphate (or glycerone phosphate) from glycolysis is used by the cytosolic enzyme glycerol-3-phosphate dehydrogenase [NAD(+)] to synthesize sn-glycerol 3-phosphate. Second, the mitochondrial outer membrane enzyme glycerol-3-phosphate acyltransferase esterifies an acyl-group to the sn-1 position of sn-glycerol 3-phosphate to form 1-acyl-sn-glycerol 3-phosphate (lysophosphatidic acid or LPA). Third, the enzyme 1-acyl-sn-glycerol-3-phosphate acyltransferase converts LPA into phosphatidic acid (PA or 1,2-diacyl-sn-glycerol 3-phosphate) by esterifying an acyl-group to the sn-2 position of the glycerol backbone. PA is then transferred to the inner mitochondrial membrane to continue cardiolipin synthesis. Fourth, magnesium-dependent phosphatidate cytidylyltransferase catalyzes the conversion of PA into CDP-diacylglycerol. Fifth, CDP-diacylglycerol--glycerol-3-phosphate 3-phosphatidyltransferase synthesizes phosphatidylglycerophosphate (PGP). Sixth, phosphatidylglycerophosphatase and protein-tyrosine phosphatase dephosphorylates PGP to form phosphatidylglycerol (PG). Last, cardiolipin synthase catalyzes the synthesis of cardiolipin by transferring a phosphatidyl group from a second CDP-diacylglycerol to PG. It requires a divalent metal cation cofactor.

References:
PMID 15057822, PMID 22673903, PMID 15489334, PMID 15632090